AGORA2 Helicobacter pylori Rif1, a genome-scale metabolic model of Helicobacter pylori Rif1: subsystems with one or two reactions
Reactions are grouped by the subsystem they have in other AGORA2 strains.

Ascorbate and aldarate metabolism
- 2-Dehydro-3-deoxy-L-pentonate -> 2,5-Dioxopentanoate + H2O in the cytoplasm. 2-Dehydro-3-deoxy-L-arabinonate hydro-lyase (EC 4.2.1.43), encoded by WP_000659810.1 or C695_RS00235.

Benzoate degradation
- 2-Hydroxymuconate <-> 4-Oxalocrotonate in the cytoplasm. 4-oxalocrotonate tautomerase (EC 5.3.2.6), encoded by C695_RS04715.

Butanoate metabolism
- 2-Oxoglutarate + H+ + NADH <-> 2-hydroxyglutarate + NAD+ in the cytoplasm. 2-hydroxyglutarate dehydrogenase (EC 1.1.99.2), encoded by C695_RS00510.

Zeatin biosynthesis
- ATP + Dimethylallyl diphosphate + H+ <-> Isopentenyladenosine-5-triphosphate + Diphosphate in the cytoplasm. 2-Isopentenyl-diphosphate:ATP delta2-isopentenyltransferase, encoded by WP_000636048.1 or C695_RS06355.
- ADP + Dimethylallyl diphosphate + H+ <-> Isopnetenyladenosine-5-diphosphate + Diphosphate in the cytoplasm. 2-Isopentenyl-diphosphate:ADP delta2-isopentenyltransferase, encoded by WP_000636048.1 or C695_RS06355.

Carbon fixation pathways in prokaryotes
- 3-hydroxypropanoyl-CoA(4-) <-> H2O + acryloyl-CoA(4-) in the cytoplasm. 3-Hydroxypropionyl-CoA hydro-lyase, encoded by WP_001124018.1 or C695_RS05650.

Plant polysaccharide degradation
- Apigenin 7-O-beta-D-glucoside + UDP-apiose <-> Apigenin 7-O-[beta-D-apiosyl-(1->2)-beta-D-glucoside] + H+ + UDP in the cytoplasm. UDP-apiose:apigenin 7-O-beta-D-glucoside 2-O-beta-D-apiofuranosyltransferase, encoded by C695_RS01440.

Nucleotide salvage pathway
- Adenine + 5-Phospho-alpha-D-ribose 1-diphosphate -> AMP + Diphosphate in the cytoplasm. Adenine Phosphoribosyltransferase (EC 2.4.2.7, 2.4.2.8), encoded by WP_001006135.1 or C695_RS02955.
- Guanine + 5-Phospho-alpha-D-ribose 1-diphosphate -> GMP + Diphosphate in the cytoplasm. Guanine Phosphoribosyltransferase (EC 2.4.2.22, 2.4.2.7, 2.4.2.8), encoded by C695_RS03735.

Atrazine degradation
- Biuret + H2O <-> Allophanate + Ammonium in the cytoplasm. biuret amidohydrolase, encoded by C695_RS04035 or WP_001185845.1.
- Biuret + H2O + H+ <-> CO2 + Ammonium + Urea in the cytoplasm. Biuret amidohydrolase, encoded by WP_001185845.1 or C695_RS04035.

Aminobenzoate degradation
- Benzamide + H2O -> benzoate + Ammonium in the cytoplasm. Acylamide aminohydrolase (EC 3.5.1.4), encoded by C695_RS01580 or C695_RS01505.

Transport, extracellular
- Benzamide [extracellular] <-> Benzamide [periplasm]. Benzamide diffusion extracellular to periplasm, no gene assigned.

C5-branched dibasic acid metabolism
- (3S)-Citryl-CoA <-> Acetyl-CoA + H+ + Oxaloacetate in the cytoplasm. (3S)-citryl-CoA oxaloacetate-lyase (acetyl-CoA-forming), encoded by WP_000208854.1 or C695_RS01500.

Drug metabolism
- 4 H+ [cytoplasm] + 0.5 O2 [cytoplasm] + Ubiquinol-8 [cytoplasm] -> H2O [cytoplasm] + 4 H+ [periplasm] + Ubiquinone-8 [cytoplasm]. Cytochrome Cbb3 oxidase (Ubiquinol), periplasmatic, no gene assigned.

Squalene and cholesterol synthesis
- (R)-5-Diphosphomevalonate + ATP -> ADP + CO2 + Isopentenyl diphosphate + phosphate in the cytoplasm. Diphosphomevalonate Decarboxylase, Cytosol, encoded by WP_001863317.1.
- Farnesyl diphosphate <-> alpha-Farnesene + Diphosphate in the cytoplasm. (2E,6E)-farnesyl-diphosphate diphosphate-lyase(alpha-farnesene-forming), encoded by WP_001094036.1 or C695_RS03410.

Bile acid metabolism
- Glycodeoxycholic Acid + H2O -> deoxycholic acid + Glycine + H+ in the periplasm. Glycodeoxycholate hydrolysis by bile salt hydrolase (EC 3.5.1.24), periplasmatic, no gene assigned.
- H2O + Taurodeoxycholic acid -> deoxycholic acid + Taurine in the periplasm. Taurodeoxycholate hydrolysis by bile salt hydrolase (EC 3.5.1.24), periplasmatic, no gene assigned.

tRNA Charging
- L-Glutamyl-tRNA(Glu) + H+ + NADPH -> L-Glutamate 1-semialdehyde + NADP+ + tRNA (Glu) in the cytoplasm. glutamyl-tRNA reductase (EC 1.2.1.70), encoded by WP_000418286.1 or C695_RS01230.
- ATP + L-glutamate + tRNA (Glu) -> AMP + L-Glutamyl-tRNA(Glu) + Diphosphate in the cytoplasm. Glutamyl-tRNA synthetase (EC 6.1.1.17), encoded by C695_RS02465.

Glyoxylate and dicarboxylate metabolism
- glycolate + O2 -> glyoxylate + Hydrogen peroxide in the cytoplasm. Glycolate oxidase (EC 1.1.3.15), encoded by C695_RS02625.
- O2 + (S)-2-Hydroxy acid <-> 2-Oxocarboxylate + Hydrogen peroxide in the cytoplasm. (S)-2-Hydroxy-acid:oxygen 2-oxidoreductase, encoded by C695_RS02625.

Geraniol degradation
- H2O + NAD+ + trans-Citral <-> Geranic acid + 2 H+ + NADH in the cytoplasm. geranial:NAD+ oxidoreductase, encoded by WP_000860874.1 or C695_RS06110.

Sphingolipid metabolism
- H2O + sphingomyelin betaine -> choline phosphate(1-) + N-acylsphingosine + H+ in the cytoplasm. Sphingomyelin Phosphodiesterase (EC 3.1.4.12), encoded by C695_RS00550.

Selenoamino acid metabolism
- H2O + selenomethionine <-> 2-Oxobutanoate + Methaneselenol + Ammonium in the cytoplasm. Cystathionine Gamma-Lyase (EC 4.4.1.1), encoded by 1234365.3.112.peg.
- Selenohomocysteine + L-serine -> H2O + Selenocystathionine in the cytoplasm. Selanocystathionine Beta-Synthase (EC 4.2.1.22), encoded by C695_RS00565.

Histidine metabolism
- H2O + Indole-3-acetamide -> indole-3-acetate + Ammonium in the cytoplasm. iad[c] amidohydrolase (EC 3.5.1.4), encoded by C695_RS01580 or C695_RS01505.
- 4-Imidazolone-5-propanoate + H2O -> N-Formimidoyl-L-glutamate + H+ in the cytoplasm. Imidazolonepropionase (EC 3.5.2.7), encoded by C695_RS07195 or WP_000604403.1.

Taurine and hypotaurine metabolism
- L-cysteate(1-) + H+ -> CO2 + Taurine in the cytoplasm. 3-Sulfoalanine Carboxy-Lyase (EC 4.1.1.15, 4.1.1.29), encoded by WP_001158562.1 or C695_RS02180.
- L-arginine + Taurine <-> Ornithine + Taurocyamine in the cytoplasm. L-arginine:taurine amidinotransferase, encoded by WP_001155041.1 or C695_RS07705.

Histone phosphorylation
- Protein serine <-> [Protein]-D-serine in the cytoplasm. [Protein]-L-serine epimerase, encoded by C695_RS02845 or WP_000690349.1.

Nicotine degradation
- Methylitaconate <-> 2,3-Dimethylmaleate in the cytoplasm. Methylitaconate delta2-delta3-isomerase, encoded by WP_000603200.1.

Limonene and pinene degradation
- cis-2-Methyl-5-isopropylhexa-2,5-dienal + H2O + NAD+ <-> cis-2-Methyl-5-isopropylhexa-2,5-dienoic acid + 2 H+ + NADH in the cytoplasm. cis-2-Methyl-5-isopropylhexa-2,5-dienal dehydrogenase, encoded by WP_000860874.1 or C695_RS06110.
- H2O + NAD+ + trans-2-Methyl-5-isopropylhexa-2,5-dienal <-> 2 H+ + NADH + trans-2-Methyl-5-isopropylhexa-2,5-dienoic acid in the cytoplasm. trans-2-Methyl-5-isopropylhexa-2,5-dienal dehydrogenase, encoded by C695_RS06110 or WP_000860874.1.

Naphthalene degradation
- 2-Methylnaphthalene + Fumarate -> Naphthyl-2-methyl-succinic acid in the cytoplasm. Spore photoproduct lyase (EC 4.1.99.-), encoded by WP_000601458.1.

Cyanoamino acid metabolism
- (Z)-Phenylacetaldehyde oxime <-> Benzyl cyanide + H2O in the cytoplasm. (Z)-phenylacetaldehyde-oxime hydro-lyase, encoded by WP_015056071.1 or C695_RS04800.

Oxidative phosphorylation
- H2O + Diphosphate -> H+ + 2 phosphate in the cytoplasm. Inorganic Diphosphatase (EC 3.6.1.1), encoded by WP_001047373.1 or C695_RS03200.

Starch and sucrose metabolism
- 2 Sucrose <-> 1F-beta-D-Fructosylsucrose + D-glucose in the cytoplasm. Sucrose:sucrose 1F-beta-D-fructosyltransferase, encoded by WP_000559456.1.

Isoquinoline alkaloid biosynthesis
- S-Adenosyl-L-methionine + Phospholipid olefinic fatty acid <-> S-Adenosyl-L-homocysteine + H+ + Phospholipid methylene fatty acid in the cytoplasm. S-Adenosyl-L-methionine:unsaturated-phospholipid methyltransferase, encoded by C695_RS07645.

Others
- H2O + Peptide-L-methionine + Oxidized thioredoxin <-> Peptide-L-methionine (R)-S-oxide + Reduced thioredoxin in the cytoplasm. Peptide-methionine thioredoxin-disulfide S-oxidoreductase, encoded by C695_RS01155.

Bile acid synthesis
- NAD+ + 5beta-cholestane-3alpha,7alpha,26-triol <-> H+ + NADH + 3alpha,7alpha-dihydroxy-5beta-cholestan-26-al in the cytoplasm. Alcohol Dehydrogenase Bile Acid Biosynthesis, encoded by C695_RS05670.